One subsystem of AGORA2 Salmonella enterica subsp enterica serovar Infantis str SARB27, a genome-scale metabolic model of Salmonella enterica subsp enterica serovar Infantis str SARB27, version 2.01: 3 reactions and 4 genes.

- ATP + Dimethylallyl diphosphate + H+ <=> Isopentenyladenosine-5-triphosphate + Diphosphate in the cytosol. 2-Isopentenyl-diphosphate:ATP delta2-isopentenyltransferase, encoded by WP_000764711.1 or SEENIN0B_RS22330.
- O-Acetyl-L-serine + trans-Zeatin <=> Acetate + H+ + Lupinate in the cytosol. O-Acetyl-L-serine acetate-lyase (adding N6-substituted adenine), encoded by WP_001082185.1 or WP_001109234.1.
- ADP + Dimethylallyl diphosphate + H+ <=> Isopnetenyladenosine-5-diphosphate + Diphosphate in the cytosol. 2-Isopentenyl-diphosphate:ADP delta2-isopentenyltransferase, encoded by WP_000764711.1 or SEENIN0B_RS22330.

Genes: WP_000764711.1, SEENIN0B_RS22330, WP_001082185.1, WP_001109234.1

Subsystem: Zeatin biosynthesis